978 (emmaatlls/git_repository_emma): Membrane Lipid Metabolism
Organism: an organism or community that the file does not name
56 reactions and 22 genes.
The model file names no subsystems; reactions are grouped by the subsystem or pathway that their identifiers have in BiGG, VMH, KEGG or MetaCyc, so a group may be only a fragment of its pathway.

1. Acyl-CoA dehydrogenase (octadecanoyl-CoA)
   FAD + Stearoyl-CoA (n-C18:0CoA) <=> FADH2 + Trans-Octadec-2-enoyl-CoA  (cytosol)
   Genes: JMOCGI_01181 or JMOCGI_01653

2. 3-cis-2-trans-enoyl-CoA isomerase, EC 5.3.3.8
   Octadecenoyl-CoA (n-C18:1CoA) <=> Trans-Octadec-2-enoyl-CoA  (cytosol)
   Genes: JMOCGI_00145 or JMOCGI_00256 or JMOCGI_00917 or JMOCGI_01106 or JMOCGI_01946 or JMOCGI_04797

3. 3-hydroxyacyl-CoA dehydratase (3-hydroxyoctadecanoyl-CoA), EC 4.2.1.134, 4.2.1.17
   (S)-3-Hydroxyoctadecanoyl-CoA <=> H2O + Trans-Octadec-2-enoyl-CoA  (cytosol)
   Genes: JMOCGI_00145 or JMOCGI_00256 or JMOCGI_00917 or JMOCGI_01106 or JMOCGI_01946 or JMOCGI_04797

4. 3-cis-2-trans-enoyl-CoA isomerase, EC 5.3.3.8
   Tetradecenoyl-CoA (n-C14:1CoA) <=> Trans-Tetradec-2-enoyl-CoA  (cytosol)
   Genes: JMOCGI_00145 or JMOCGI_00256 or JMOCGI_00917 or JMOCGI_01106 or JMOCGI_01946 or JMOCGI_04797

5. Acyl-CoA dehydrogenase (tetradecanoyl-CoA), EC 1.3.3.6, 1.3.8.7, 1.3.8.8, 1.3.8.9, 1.3.99.-, 1.3.99.3
   FAD + Tetradecanoyl-CoA (n-C14:0CoA) <=> FADH2 + Trans-Tetradec-2-enoyl-CoA  (cytosol)
   Genes: JMOCGI_01181 or JMOCGI_01653 or JMOCGI_02467

6. 3-hydroxyacyl-CoA dehydratase (3-hydroxytetradecanoyl-CoA), EC 4.2.1.17, 4.2.1.74
   (S)-3-Hydroxytetradecanoyl-CoA <=> H2O + Trans-Tetradec-2-enoyl-CoA  (cytosol)
   Genes: JMOCGI_00145 or JMOCGI_00256 or JMOCGI_00917 or JMOCGI_01106 or JMOCGI_01946 or JMOCGI_04797

7. 3-cis-2-trans-enoyl-CoA isomerase, EC 5.3.3.8
   Hexadecenoyl-CoA (n-C16:1CoA) <=> Trans-Hexadec-2-enoyl-CoA  (cytosol)
   Genes: JMOCGI_00145 or JMOCGI_00256 or JMOCGI_00917 or JMOCGI_01106 or JMOCGI_01946 or JMOCGI_04797

8. Acyl-CoA dehydrogenase (hexadecanoyl-CoA), EC 1.3.3.6, 1.3.8.7, 1.3.8.8, 1.3.8.9, 1.3.99.-, 1.3.99.3
   FAD + Palmitoyl-CoA (n-C16:0CoA) <=> FADH2 + Trans-Hexadec-2-enoyl-CoA  (cytosol)
   Genes: JMOCGI_01181 or JMOCGI_01653

9. 3-hydroxyacyl-CoA dehydratase (3-hydroxyhexadecanoyl-CoA), EC 4.2.1.17, 4.2.1.74
   (S)-3-Hydroxyhexadecanoyl-CoA <=> H2O + Trans-Hexadec-2-enoyl-CoA  (cytosol)
   Genes: JMOCGI_00145 or JMOCGI_00256 or JMOCGI_00917 or JMOCGI_01106 or JMOCGI_01946 or JMOCGI_04797

10. 3-ketoacyl-CoA thiolase
   3-Oxododecanoyl-CoA + CoA => Acetyl-CoA + Decanoyl-CoA (n-C10:0CoA)  (cytosol)
   Genes: JMOCGI_04798

11. Acetyl-CoA C-acetyltransferase, EC 2.3.1.9
   2 Acetyl-CoA <=> Acetoacetyl-CoA + CoA  (cytosol)
   Genes: JMOCGI_00379 or JMOCGI_00939 or JMOCGI_02470 or JMOCGI_02803 or JMOCGI_03876 or JMOCGI_04798

12. 3-hydroxyacyl-CoA dehydrogenase (acetoacetyl-CoA), EC 1.1.1.35
   Acetoacetyl-CoA + H+ + NADH <=> (S)-3-Hydroxybutanoyl-CoA + NAD+  (cytosol)
   Genes: JMOCGI_00957 or JMOCGI_03686 or JMOCGI_04797

13. 3-hydroxyacyl-CoA dehydratase (3-hydroxybutanoyl-CoA), EC 4.2.1.150, 4.2.1.17, 4.2.1.55
   (S)-3-Hydroxybutanoyl-CoA <=> Crotonoyl-CoA + H2O  (cytosol)
   Genes: JMOCGI_00145 or JMOCGI_00256 or JMOCGI_00917 or JMOCGI_01106 or JMOCGI_01946 or JMOCGI_04797

14. Acyl-CoA dehydrogenase (butanoyl-CoA)
   Crotonoyl-CoA + FADH2 => Butanoyl-CoA + FAD  (cytosol)
   Genes: JMOCGI_01655

15. Acetyl-CoA C-acyltransferase (butanoyl-CoA) (r), EC 2.3.1.16, 2.3.1.9
   Acetyl-CoA + Butanoyl-CoA <=> 3-Oxohexanoyl-CoA + CoA  (cytosol)
   Genes: JMOCGI_02470 or JMOCGI_04798

16. 3-ketoacyl-CoA thiolase
   3-Oxohexanoyl-CoA + CoA => Acetyl-CoA + Butanoyl-CoA  (cytosol)
   Genes: JMOCGI_04798

17. Acetyl-CoA C-acyltransferase (hexanoyl-CoA) (r), EC 2.3.1.9
   Acetyl-CoA + Hexanoyl-CoA (n-C6:0CoA) <=> 3-Oxooctanoyl-CoA + CoA  (cytosol)
   Genes: JMOCGI_02470 or JMOCGI_04798

18. 3-ketoacyl-CoA thiolase
   3-Oxooctanoyl-CoA + CoA => Acetyl-CoA + Hexanoyl-CoA (n-C6:0CoA)  (cytosol)
   Genes: JMOCGI_04798

19. Acetyl-CoA C-acyltransferase (octanoyl-CoA) (r), EC 2.3.1.16, 2.3.1.9
   Acetyl-CoA + Octanoyl-CoA (n-C8:0CoA) <=> 3-Oxodecanoyl-CoA + CoA  (cytosol)
   Genes: JMOCGI_02470 or JMOCGI_04798

20. 3-ketoacyl-CoA thiolase
   3-Oxodecanoyl-CoA + CoA => Acetyl-CoA + Octanoyl-CoA (n-C8:0CoA)  (cytosol)
   Genes: JMOCGI_04798

21. Acetyl-CoA C-acyltransferase (decanoyl-CoA) (r), EC 2.3.1.9
   Acetyl-CoA + Decanoyl-CoA (n-C10:0CoA) <=> 3-Oxododecanoyl-CoA + CoA  (cytosol)
   Genes: JMOCGI_02470 or JMOCGI_04798

22. 3-hydroxyacyl-CoA dehydrogenase (3-oxododecanoyl-CoA), EC 1.1.1.211, 1.1.1.35
   3-Oxododecanoyl-CoA + H+ + NADH <=> (S)-3-Hydroxydodecanoyl-CoA + NAD+  (cytosol)
   Genes: JMOCGI_00957 or JMOCGI_04797

23. 3-hydroxyacyl-CoA dehydratase (3-hydroxydodecanoyl-CoA), EC 4.2.1.17, 4.2.1.74
   (S)-3-Hydroxydodecanoyl-CoA <=> Trans-Dodec-2-enoyl-CoA + H2O  (cytosol)
   Genes: JMOCGI_00145 or JMOCGI_00256 or JMOCGI_00917 or JMOCGI_01106 or JMOCGI_01946 or JMOCGI_04797

24. Acyl-CoA dehydrogenase (dodecanoyl-CoA), EC 1.3.3.6, 1.3.8.7, 1.3.8.8, 1.3.99.-, 1.3.99.3
   Dodecanoyl-CoA (n-C12:0CoA) + FAD <=> Trans-Dodec-2-enoyl-CoA + FADH2  (cytosol)
   Genes: JMOCGI_01181 or JMOCGI_01653 or JMOCGI_02467

25. 3-hydroxyacyl-CoA dehydrogenase (3-oxododecanoyl-CoA), EC 1.1.1.211, 1.1.1.35
   (S)-3-Hydroxydodecanoyl-CoA + NAD+ => 3-Oxododecanoyl-CoA + H+ + NADH  (cytosol)
   Genes: JMOCGI_03686 or JMOCGI_04797

26. Acetyl-CoA C-acyltransferase (dodecanoyl-CoA) (r), EC 2.3.1.16, 2.3.1.9
   Acetyl-CoA + Dodecanoyl-CoA (n-C12:0CoA) <=> 3-Oxotetradecanoyl-CoA + CoA  (cytosol)
   Genes: JMOCGI_02470 or JMOCGI_04798

27. 3-ketoacyl-CoA thiolase
   3-Oxotetradecanoyl-CoA + CoA => Acetyl-CoA + Dodecanoyl-CoA (n-C12:0CoA)  (cytosol)
   Genes: JMOCGI_04798

28. Acetyl-CoA C-acyltransferase (tetradecanoyl-CoA) (r), EC 2.3.1.155, 2.3.1.16, 2.3.1.9
   Acetyl-CoA + Tetradecanoyl-CoA (n-C14:0CoA) <=> 3-Oxohexadecanoyl-CoA + CoA  (cytosol)
   Genes: JMOCGI_02470 or JMOCGI_04798

29. 3-ketoacyl-CoA thiolase
   3-Oxohexadecanoyl-CoA + CoA => Acetyl-CoA + Tetradecanoyl-CoA (n-C14:0CoA)  (cytosol)
   Genes: JMOCGI_04798

30. Acetyl-CoA acyltransferase (hexadecanoyl-CoA), (r)
   3-Oxooctadecanoyl-CoA + CoA <=> Acetyl-CoA + Palmitoyl-CoA (n-C16:0CoA)  (cytosol)
   Genes: JMOCGI_02470 or JMOCGI_04798

31. Acetyl-CoA carboxylase, EC 6.4.1.2
   Acetyl-CoA + ATP + Bicarbonate => ADP + H+ + Malonyl CoA + Phosphate  (cytosol)
   Genes: JMOCGI_00760 and JMOCGI_01448

32. Acetyl-CoA:oxalate CoA-transferase
   Acetyl-CoA + Oxalate <=> Acetate + Oxalyl-CoA  (cytosol)
   Genes: JMOCGI_01403

33. Acetyl-CoA C-acyltransferase (3-oxovaleryl-CoA)
   Acetyl-CoA + Propanoyl-CoA <=> 3-Ocopentanoyl-CoA + CoA  (cytosol)
   Genes: JMOCGI_02470

34. 3-hydroxyacyl-CoA dehydrogenase (3-hydroxyacyl-CoA dehydrogenase (3-oxovaleryl-CoA))
   3-Ocopentanoyl-CoA + H+ + NADH <=> 3-Hydroxypentoyl-CoA + NAD+  (cytosol)
   Genes: JMOCGI_00957 or JMOCGI_03686 or JMOCGI_04797

35. 3-hydroxyacyl-CoA dehydratase (3-hydroxypentanoyl-CoA)
   3-Hydroxypentoyl-CoA <=> H2O + Pent-2-enoyl-CoA  (cytosol)
   Genes: JMOCGI_00145 or JMOCGI_00256 or JMOCGI_00917 or JMOCGI_01106 or JMOCGI_01946 or JMOCGI_04797

36. 3-hydroxyacyl-CoA dehydrogenase (3-oxohexadecanoyl-CoA), EC 1.1.1.211, 1.1.1.35
   3-Oxohexadecanoyl-CoA + H+ + NADH <=> (S)-3-Hydroxyhexadecanoyl-CoA + NAD+  (cytosol)
   Genes: JMOCGI_00957 or JMOCGI_04797

37. 3-hydroxyacyl-CoA dehydrogenase (3-oxohexadecanoyl-CoA), EC 1.1.1.211, 1.1.1.35
   (S)-3-Hydroxyhexadecanoyl-CoA + NAD+ => 3-Oxohexadecanoyl-CoA + H+ + NADH  (cytosol)
   Genes: JMOCGI_03686 or JMOCGI_04797

38. 3-hydroxyacyl-CoA dehydrogenase (3-oxotetradecanoyl-CoA), EC 1.1.1.211, 1.1.1.35
   3-Oxotetradecanoyl-CoA + H+ + NADH <=> (S)-3-Hydroxytetradecanoyl-CoA + NAD+  (cytosol)
   Genes: JMOCGI_00957 or JMOCGI_04797

39. 3-hydroxyacyl-CoA dehydrogenase (3-oxotetradecanoyl-CoA), EC 1.1.1.211, 1.1.1.35
   (S)-3-Hydroxytetradecanoyl-CoA + NAD+ => 3-Oxotetradecanoyl-CoA + H+ + NADH  (cytosol)
   Genes: JMOCGI_03686 or JMOCGI_04797

40. Acyl-CoA dehydrogenase (octanoyl-CoA), EC 1.3.3.6, 1.3.8.7, 1.3.8.8, 1.3.99.-, 1.3.99.3
   FAD + Octanoyl-CoA (n-C8:0CoA) <=> FADH2 + Trans-Oct-2-enoyl-CoA  (cytosol)
   Genes: JMOCGI_01181 or JMOCGI_01653

41. 3-hydroxyacyl-CoA dehydratase (3-hydroxyoctanoyl-CoA), EC 4.2.1.17, 4.2.1.74
   (S)-3-Hydroxyoctanoyl-CoA <=> H2O + Trans-Oct-2-enoyl-CoA  (cytosol)
   Genes: JMOCGI_00145 or JMOCGI_00256 or JMOCGI_00917 or JMOCGI_01106 or JMOCGI_01946 or JMOCGI_04797

42. 3-hydroxyacyl-CoA dehydrogenase (3-oxodecanoyl-CoA), EC 1.1.1.211, 1.1.1.35
   3-Oxodecanoyl-CoA + H+ + NADH <=> (S)-3-Hydroxydecanoyl-CoA + NAD+  (cytosol)
   Genes: JMOCGI_00957 or JMOCGI_04797

43. 3-hydroxyacyl-CoA dehydratase (3-hydroxydecanoyl-CoA), EC 4.2.1.17, 4.2.1.74
   (S)-3-Hydroxydecanoyl-CoA <=> Trans-Dec-2-enoyl-CoA + H2O  (cytosol)
   Genes: JMOCGI_00145 or JMOCGI_00256 or JMOCGI_00917 or JMOCGI_01106 or JMOCGI_01946 or JMOCGI_04797

44. Acyl-CoA dehydrogenase (decanoyl-CoA), EC 1.3.99.3
   Decanoyl-CoA (n-C10:0CoA) + FAD <=> Trans-Dec-2-enoyl-CoA + FADH2  (cytosol)
   Genes: JMOCGI_01181 or JMOCGI_01653 or JMOCGI_02467

45. 3-hydroxyacyl-CoA dehydrogenase (3-oxodecanoyl-CoA), EC 1.1.1.211, 1.1.1.35
   (S)-3-Hydroxydecanoyl-CoA + NAD+ => 3-Oxodecanoyl-CoA + H+ + NADH  (cytosol)
   Genes: JMOCGI_03686 or JMOCGI_04797

46. Acyl-CoA dehydrogenase (hexanoyl-CoA), EC 1.3.99.3
   FAD + Hexanoyl-CoA (n-C6:0CoA) <=> FADH2 + Trans-Hex-2-enoyl-CoA  (cytosol)
   Genes: JMOCGI_01181 or JMOCGI_01653 or JMOCGI_02085

47. 3-hydroxyacyl-CoA dehydratase (3-hydroxyhexanoyl-CoA), EC 4.2.1.17, 4.2.1.74
   (S)-3-Hydroxyhexanoyl-CoA <=> H2O + Trans-Hex-2-enoyl-CoA  (cytosol)
   Genes: JMOCGI_00145 or JMOCGI_00256 or JMOCGI_00917 or JMOCGI_01106 or JMOCGI_01946 or JMOCGI_04797

48. 3-hydroxyacyl-CoA dehydrogenase (3-oxooctanoyl-CoA), EC 1.1.1.211, 1.1.1.35
   3-Oxooctanoyl-CoA + H+ + NADH <=> (S)-3-Hydroxyoctanoyl-CoA + NAD+  (cytosol)
   Genes: JMOCGI_00957 or JMOCGI_04797

49. 3-hydroxyacyl-CoA dehydrogenase (3-oxooctanoyl-CoA), EC 1.1.1.211, 1.1.1.35
   (S)-3-Hydroxyoctanoyl-CoA + NAD+ => 3-Oxooctanoyl-CoA + H+ + NADH  (cytosol)
   Genes: JMOCGI_03686 or JMOCGI_04797

50. Acyl-CoA dehydrogenase (butanoyl-CoA), EC 1.3.3.6, 1.3.8.1, 1.3.8.7, 1.3.99.-, 1.3.99.3
   Butanoyl-CoA + FAD => Crotonoyl-CoA + FADH2  (cytosol)
   Genes: JMOCGI_01181 or JMOCGI_01653 or JMOCGI_02085

51. 3-hydroxyacyl-CoA dehydrogenase (3-oxohexanoyl-CoA), EC 1.1.1.211, 1.1.1.35
   3-Oxohexanoyl-CoA + H+ + NADH <=> (S)-3-Hydroxyhexanoyl-CoA + NAD+  (cytosol)
   Genes: JMOCGI_00957 or JMOCGI_04797

52. 3-hydroxyacyl-CoA dehydrogenase (3-oxohexanoyl-CoA), EC 1.1.1.211, 1.1.1.35
   (S)-3-Hydroxyhexanoyl-CoA + NAD+ => 3-Oxohexanoyl-CoA + H+ + NADH  (cytosol)
   Genes: JMOCGI_03686 or JMOCGI_04797

53. 3-hydroxyacyl-CoA dehydrogenase (acetoacetyl-CoA), EC 1.1.1.35
   (S)-3-Hydroxybutanoyl-CoA + NAD+ => Acetoacetyl-CoA + H+ + NADH  (cytosol)
   Genes: JMOCGI_00957 or JMOCGI_03686 or JMOCGI_04797

54. 3-ketoacyl-CoA thiolase, EC 2.3.1.9
   Acetoacetyl-CoA + CoA => 2 Acetyl-CoA  (cytosol)
   Genes: JMOCGI_04798

55. 3-hydroxyacyl-CoA dehydrogenase (3-oxooctadecanoyl-CoA), peroxisomal, EC 1.1.1.35
   3-Oxooctadecanoyl-CoA + H+ + NADH <=> (S)-3-Hydroxyoctadecanoyl-CoA + NAD+  (cytosol)
   Genes: JMOCGI_00957 or JMOCGI_04797

56. 3-hydroxyacyl-CoA dehydrogenase (3-oxooctadecanoyl-CoA), EC 1.1.1.35
   (S)-3-Hydroxyoctadecanoyl-CoA + NAD+ => 3-Oxooctadecanoyl-CoA + H+ + NADH  (cytosol)
   Genes: JMOCGI_00917 or JMOCGI_04797